AGORA2 Pseudomonas mendocina NBRC 14162: Exchange/demand reaction
Organism: Pseudomonas mendocina NBRC 14162
148 reactions and 105 genes.
Reactions are grouped by the subsystem they have in other AGORA2 strains.

reaction | equation | compartment | EC | gene rule | PMID
DM_atp_c_: Demand for ATP, Cytosolic | ATP + H2O => ADP + H+ + phosphate | cytoplasm | - | - | -
dreplication: DNA replication | => DNA replication | cytoplasm | - | PME1_RS23440 and unknown gene and PME1_RS09090 and PME1_RS22595 and PME1_RS00940 and PME1_RS09345 and (PME1_RS10535 or PME1_RS03395) and unknown gene and PME1_RS00925 and PME1_RS10645 and PME1_RS20330 and unknown gene and PME1_RS10525 and PME1_RS00930 and PME1_RS22600 and unknown genes and PME1_RS17095 and PME1_RS04335 and PME1_RS19465 and PME1_RS04350 and PME1_RS11185 and PME1_RS03830 | -
pbiosynthesis: Protein biosynthesis | => Protein biosynthesis | cytoplasm | - | PME1_RS04565 and PME1_RS23055 and PME1_RS19025 and PME1_RS04570 and PME1_RS01150 and PME1_RS23610 and PME1_RS19395 and PME1_RS20850 and unknown gene and PME1_RS19360 and PME1_RS23590 and PME1_RS19355 and PME1_RS23070 and PME1_RS23065 and PME1_RS19310 and PME1_RS19030 and PME1_RS19335 and PME1_RS23060 and PME1_RS19325 and PME1_RS20340 and PME1_RS20855 and PME1_RS05670 and PME1_RS19340 and PME1_RS23615 and PME1_RS15015 and PME1_RS09300 and PME1_RS05900 and PME1_RS21230 and PME1_RS19330 and PME1_RS10795 and PME1_RS23595 and PME1_RS14530 and PME1_RS05905 and PME1_RS03825 and PME1_RS17090 and PME1_RS19370 and PME1_RS19375 and PME1_RS23430 and PME1_RS03835 and PME1_RS16825 and PME1_RS23585 and PME1_RS14885 and PME1_RS19385 and PME1_RS19400 and PME1_RS19305 and PME1_RS01305 and unknown gene and PME1_RS05680 and PME1_RS07395 and PME1_RS04580 and PME1_RS14870 and PME1_RS19405 and PME1_RS19380 and PME1_RS19345 and PME1_RS19350 and PME1_RS19390 and PME1_RS08195 and PME1_RS19365 and PME1_RS11540 and PME1_RS19425 and PME1_RS06150 and PME1_RS14690 and PME1_RS23045 and PME1_RS06165 and PME1_RS19320 and PME1_RS05675 and (PME1_RS05865 or PME1_RS22590) and PME1_RS19415 and PME1_RS19430 and PME1_RS19315 and PME1_RS13270 and PME1_RS01145 and PME1_RS23515 and PME1_RS09675 and PME1_RS19440 and PME1_RS00920 and PME1_RS19420 | -
rtranscription: RNA transcription | => RNA transcription | cytoplasm | - | PME1_RS14880 and PME1_RS15885 and PME1_RS19435 and unknown gene and PME1_RS23605 and PME1_RS08545 and unknown gene and PME1_RS23600 and PME1_RS17065 and PME1_RS00915 and PME1_RS21210 and unknown gene and PME1_RS17100 | -
Boundary reactions, cytoplasm, leaves the system: 4-Hydroxy-benzyl alcohol; 5-deoxyribose; 5-Methylthio-D-ribose.
Boundary reactions, extracellular, both ways: meso-2,6-Diaminoheptanedioate; 2-Hydroxyphenylacetate; Malonate; L-cysteate(1-); Acetate; Acetoacetate; N-acetyl-D-glucosamine; Adenosylcobalamin; L-alanine; L-alanyl-L-aspartate; L-alanyl-L-glutamine; L-alanyl-L-glutamate; L-alanylglycine; L-alanyl-L-histidine; L-alanyl-L-leucine; L-alanyl-L-threonine; L-arabinose; Arbutin; L-arginine; arsenite; arsenate; L-aspartate; (R)-3-hydroxybutyrate; Butyrate; butanesulfonate; benzoate; Benzamide; calcium(2+); Cob(I)alamin; Cob(II)alamin; Cadmium; L-cysteinylglycine; Choline; Citrate; Chloride; Carbon dioxide; Co2+; cytosine; Cu2+; Cyanate; 2-deoxyadenosine; laurate; Deoxyguanosine; ethanesulfonate; Fe2+; Fe3+; Ferrichrome; Folate; Formate; D-Fructose; Fumarate; D-Galactarate; galactitol; D-Glucosamine; D-glucose; D-glucarate(2-); L-glutamate; Glycyl-L-asparagine; Glycyl-L-aspartate; glycine betaine; Glycerol; Glycerol 3-phosphate; Gly-Cys; Glycyl-L-glutamine; Glycyl-L-glutamate; Glycylleucine; Glycyl-L-methionine; Glycylphenylalanine; Glycylproline; Glycyl-L-tyrosine; proton; Water; Hexadecanoate (n-C16:0); hexanesulfonate; Hg2+; L-histidine; Hypoxanthine; L-isoleucine; Isethionic acid; potassium; D-lactate; L-lactate; L-leucine; L-lysine; L-malate; Maltose; Maltohexaose; maltotriose; D-Mannose; methanol; D-Methionine; L-methionine; L-methionyl-L-alanine; L-methionine-R-sulfoxide; L-Methionine Sulfoxide; magnesium; methylammonium; Mn2+; D-Mannitol; 3-(n-Morpholino)Propanesulfonic Acid; Menaquinone 7; methanesulfonate; Sodium; Ammonium; NMN; Nitrite; Nitrate; O2; octadecanoate (n-C18:0); Ornithine; oxalate(2-); Lead; L-phenylalanine; Protoheme; hydrogenphosphate; (R)-Pantothenate; Diphosphate; L-proline; Putrescine; Riboflavin; Salicin; D-glucitol; L-serine; sulfate; Spermidine; Succinate; Sucrose; sulfoacetate; Taurine; Thiamin; Trehalose; thiosulfate(2-); tetradecanoate (n-C14:0); L-tyrosine; uracil; Urea; L-valine; Xanthine; Zinc.
Boundary reactions, cytoplasm, both ways: Produced biomass; Peptidoglycan polymer (n-1 subunits).

Genes: PME1_RS23440, PME1_RS09090, PME1_RS22595, PME1_RS00940, PME1_RS09345, PME1_RS10535, PME1_RS03395, PME1_RS00925, PME1_RS10645, PME1_RS20330, PME1_RS10525, PME1_RS00930, PME1_RS22600, PME1_RS17095, PME1_RS04335, PME1_RS19465, PME1_RS04350, PME1_RS11185, PME1_RS03830, PME1_RS04565, PME1_RS23055, PME1_RS19025, PME1_RS04570, PME1_RS01150, PME1_RS23610, PME1_RS19395, PME1_RS20850, PME1_RS19360, PME1_RS23590, PME1_RS19355, PME1_RS23070, PME1_RS23065, PME1_RS19310, PME1_RS19030, PME1_RS19335, PME1_RS23060, PME1_RS19325, PME1_RS20340, PME1_RS20855, PME1_RS05670, PME1_RS19340, PME1_RS23615, PME1_RS15015, PME1_RS09300, PME1_RS05900, PME1_RS21230, PME1_RS19330, PME1_RS10795, PME1_RS23595, PME1_RS14530, PME1_RS05905, PME1_RS03825, PME1_RS17090, PME1_RS19370, PME1_RS19375, PME1_RS23430, PME1_RS03835, PME1_RS16825, PME1_RS23585, PME1_RS14885, PME1_RS19385, PME1_RS19400, PME1_RS19305, PME1_RS01305, PME1_RS05680, PME1_RS07395, PME1_RS04580, PME1_RS14870, PME1_RS19405, PME1_RS19380, PME1_RS19345, PME1_RS19350, PME1_RS19390, PME1_RS08195, PME1_RS19365, PME1_RS11540, PME1_RS19425, PME1_RS06150, PME1_RS14690, PME1_RS23045, PME1_RS06165, PME1_RS19320, PME1_RS05675, PME1_RS05865, PME1_RS22590, PME1_RS19415, PME1_RS19430, PME1_RS19315, PME1_RS13270, PME1_RS01145, PME1_RS23515, PME1_RS09675, PME1_RS19440, PME1_RS00920, PME1_RS19420, PME1_RS14880, PME1_RS15885, PME1_RS19435, PME1_RS23605, PME1_RS08545, PME1_RS23600, PME1_RS17065, PME1_RS00915, PME1_RS21210, PME1_RS17100